S29_minglc_871_04-11-2021 (andreas-wagner-uzh/community-assembly-2022): Terpenoid backbone biosynthesis
Organism: an organism or community that the file does not name
4 reactions.
The model file names no subsystems; reactions are grouped by the subsystem or pathway that their identifiers have in BiGG, VMH, KEGG or MetaCyc, so a group may be only a fragment of its pathway.

1. Z-farnesyl diphosphate synthase (R08528)
   ipdp + Geranyldiphosphate -> PPi + (2Z,6E)-Farnesyl diphosphate  (cytosol)

2. trans,trans-Farnesyl-diphosphate:isopentenyl-diphosphate (R02061)
   ipdp + Farnesyldiphosphate -> PPi + Geranylgeranyl diphosphate  (cytosol)

3. di-trans,poly-cis-Decaprenyl-diphosphate:isopentenyl-diphosphate (R06447)
   7 ipdp + trans,trans,cis-Geranylgeranyl diphosphate -> 7 PPi + udcpdp  (cytosol)

4. (R)-Mevalonate:NAD+ oxidoreductase (CoA-acetylating) (R02081)
   2 NAD + CoA + Mevalonic acid <-> 2 NADH + 2 H+ + HMG-CoA  (cytosol)